Tetracycline biosynthesis in Brucella melitensis (strain M5-90)
Subsystem of Path2Models BMID000000140555, a genome-scale metabolic model of Brucella melitensis (strain M5-90). It holds 1 reaction and 4 genes.
The model assigns no subsystems; reactions are grouped by the KEGG pathway of their KEGG reaction, so a group may be only a fragment of its pathway. Arrows are two-way because the pipeline did not curate directions.

1. Acetyl-CoA:carbon-dioxide ligase (ADP-forming) (MNXR358_i), EC 6.4.1.2
   H(+) + malonyl-CoA(5-) + ADP + phosphate <=> acetyl-CoA(4-) + ATP + bicarbonate  (intracellular)
   Genes: BM590_A0914 or BM590_A0915 or BM590_A2015 or BM590_A2091